AGORA2 Mycobacterium abscessus 5S 0817: Nucleotide interconversion
Organism: Mycobacterium abscessus 5S 0817
52 reactions and 38 genes.
Reactions are grouped by the subsystem they have in other AGORA2 strains.

1. Adenylate Kinase, EC 2.7.4.3
   AMP + ATP <-> 2 ADP  (cytoplasm)
   Genes: 1001735.3.2645_17.peg

2. adenylate kinase (Inorganic triphosphate), EC 2.7.4.3
   AMP + triphosphate(5-) <-> ADP + Diphosphate  (cytoplasm)
   Genes: HJ75_RS12605

3. Adentylate Kinase (GTP), EC 2.7.4.10, 2.7.4.4
   AMP + GTP <-> ADP + GDP  (cytoplasm)
   Genes: 1001735.3.2645_17.peg

4. Adenylate Cyclase, EC 4.6.1.1
   ATP -> 3,5-cyclic AMP(1-) + Diphosphate  (cytoplasm)
   Genes: HJ75_RS04795 or HJ75_RS08815 or HJ75_RS01405 or HJ75_RS07625 or HJ75_RS23190 or HJ75_RS01405 or HJ75_RS08815 or HJ75_RS04795 or HJ75_RS23190 or HJ75_RS07625

5. Adenosine Kinase, EC 2.7.1.20, 2.7.1.74
   Adenosine + ATP -> ADP + AMP + H+  (cytoplasm)
   Genes: HJ75_RS21030

6. ADPribose Diphosphatase, EC 3.6.1.13
   ADPribose + H2O -> AMP + 2 H+ + alpha-D-Ribose 5-phosphate  (cytoplasm)
   Genes: HJ75_RS17970 or HJ75_RS19335

7. Adenylosuccinate Synthase, EC 6.3.4.4
   L-aspartate + GTP + IMP -> N6-(1,2-Dicarboxyethyl)-AMP + GDP + 2 H+ + phosphate  (cytoplasm)
   Genes: 1001735.3.3204.peg

8. 3, 5-Bisphosphate Nucleotidase, EC 3.1.3.7, 3.1.3.97
   H2O + adenosine 3,5-bismonophosphate(4-) -> AMP + phosphate  (cytoplasm)

9. Cytidylate Kinase (CMP), EC 2.7.4.14, 2.7.4.25
   ATP + CMP <-> ADP + CDP  (cytoplasm)
   Genes: HJ75_RS19305

10. adenylate kinase (CTP)
   AMP + CTP <-> ADP + CDP  (cytoplasm)
   Genes: 1001735.3.2645_17.peg

11. Nucleoside-Diphosphate Kinase (ATP:CDP), EC 2.7.4.6
   ATP + CDP <-> ADP + CTP  (cytoplasm)
   Genes: HJ75_RS22375

12. Ribonucleoside-Diphosphate Reductase (CDP), EC 1.17.4.1
   CDP + Reduced thioredoxin -> dCDP + H2O + Oxidized thioredoxin  (cytoplasm)
   Genes: HJ75_RS14725 and HJ75_RS14730 and HJ75_RS14785

13. adenylate kinase (dCTP)
   AMP + dCTP <-> ADP + dCDP  (cytoplasm)
   Genes: 1001735.3.2645_17.peg

14. Cytidylate Kinase (dCMP), EC 2.7.4.13, 2.7.4.14, 2.7.4.25
   ATP + dCMP <-> ADP + dCDP  (cytoplasm)
   Genes: HJ75_RS19305

15. Nucleoside-Diphosphate Kinase (ATP:dCDP), EC 2.7.4.6
   ATP + dCDP <-> ADP + dCTP  (cytoplasm)
   Genes: HJ75_RS22375

16. Deoxyadenosine Deaminase, EC 3.5.4.4
   2-deoxyadenosine + H2O + H+ -> Deoxyinosine + Ammonium  (cytoplasm)
   Genes: HJ75_RS13145

17. Deoxyguanylate Kinase (dGMP:ATP), EC 2.7.4.12, 2.7.4.13, 2.7.4.8
   ATP + dGMP <-> ADP + dGDP  (cytoplasm)
   Genes: HJ75_RS00825

18. adenylate kinase (dGTP)
   AMP + dGTP <-> ADP + dGDP  (cytoplasm)
   Genes: 1001735.3.2645_17.peg

19. Nucleoside-Diphosphate Kinase (ATP:dGDP), EC 2.7.4.6
   ATP + dGDP <-> ADP + dGTP  (cytoplasm)
   Genes: HJ75_RS22375

20. Deoxyuridine Phosphorylase, EC 2.4.2.1, 2.4.2.2, 2.4.2.3, 2.4.2.4
   Deoxyuridine + phosphate <-> 2-Deoxy-D-ribose 1-phosphate + uracil  (cytoplasm)
   Genes: HJ75_RS13195

21. Guanosine ribohydrolase, EC 3.2.2.1
   Guanosine + H2O -> Guanine + D-ribose  (cytoplasm)
   Genes: HJ75_RS12955

22. IMP Dehydrogenase, EC 1.1.1.205
   H2O + IMP + NAD+ -> H+ + NADH + Xanthosine 5-phosphate  (cytoplasm)
   Genes: 1001735.3.2579_19.peg

23. GMP Synthase, EC 6.3.5.2
   ATP + L-glutamine + H2O + Xanthosine 5-phosphate -> AMP + L-glutamate + GMP + 2 H+ + Diphosphate  (cytoplasm)
   Genes: 1001735.3.1276_17.peg or 1001735.3.2581_17.peg or 1001735.3.2582_17.peg

24. Guanylate Kinase (GMP:ATP), EC 2.7.4.8
   ATP + GMP <-> ADP + GDP  (cytoplasm)
   Genes: HJ75_RS00825

25. guanylate kinase (GMPdATP), EC 2.7.4.8
   dATP + GMP <-> dADP + GDP  (cytoplasm)
   Genes: HJ75_RS00825

26. adenylate kinase (dATP)
   AMP + dATP <-> ADP + dADP  (cytoplasm)
   Genes: 1001735.3.2645_17.peg

27. Nucleoside-Diphosphate Kinase (ATP:dADP), EC 2.7.4.6
   ATP + dADP <-> ADP + dATP  (cytoplasm)
   Genes: HJ75_RS22375

28. ATP:AMP Phosphotransferase Ec:2.7.4.11
   ATP + dAMP(2-) <-> ADP + dADP  (cytoplasm)
   Genes: HJ75_RS12605

29. Inosine hydrolase, EC 3.2.2.8
   H2O + Inosine -> Hypoxanthine + D-ribose  (cytoplasm)
   Genes: HJ75_RS12955

30. hypoxanthine dehydrogenase, EC 1.17.1.4
   H2O + Hypoxanthine + NAD+ -> H+ + NADH + Xanthine  (cytoplasm)
   Genes: HJ75_RS17135 or HJ75_RS17130 or HJ75_RS17135

31. Purine-Nucleoside Phosphorylase (Xanthosine), EC 2.4.2.-, 2.4.2.1
   phosphate + xanthosine <-> alpha-D-Ribose 1-phosphate + Xanthine  (cytoplasm)
   Genes: HJ75_RS13195

32. Purine-Nucleoside Phosphorylase (Adenosine), EC 2.4.2.1
   Adenosine + phosphate <-> Adenine + alpha-D-Ribose 1-phosphate  (cytoplasm)
   Genes: HJ75_RS13195

33. Nucleoside-Diphosphate Kinase (ATP:GDP), EC 2.7.4.6
   ATP + GDP <-> ADP + GTP  (cytoplasm)
   Genes: HJ75_RS22375

34. Nucleoside-Diphosphate Kinase (ATP:UDP), EC 2.7.4.6
   ATP + UDP <-> ADP + UTP  (cytoplasm)
   Genes: 1001735.3.620_16.peg

35. CTP Synthase (NH3), EC 6.3.4.2
   ATP + Ammonium + UTP -> ADP + CTP + 2 H+ + phosphate  (cytoplasm)
   Genes: HJ75_RS19340

36. Uridine triphosphate:AMP phosphotransferase, EC 2.7.4.10
   AMP + UTP <-> ADP + UDP  (cytoplasm)
   Genes: 1001735.3.2645_17.peg

37. guanosine-3,5-bis(diphosphate) 3-diphosphatase, EC 3.1.7.2
   H2O + Guanosine 3,5-bis(diphosphate) -> GDP + Diphosphate  (cytoplasm)
   Genes: HJ75_RS0126215

38. Ribonucleoside-Diphosphate Reductase (ADP), EC 1.17.4.1
   ADP + Reduced thioredoxin -> dADP + H2O + Oxidized thioredoxin  (cytoplasm)
   Genes: HJ75_RS14785 and HJ75_RS14725 and HJ75_RS14730

39. Ribonucleoside-Diphosphate Reductase (GDP), EC 1.17.4.1
   GDP + Reduced thioredoxin -> dGDP + H2O + Oxidized thioredoxin  (cytoplasm)
   Genes: HJ75_RS14730 and HJ75_RS14725 and HJ75_RS14785

40. Ribonucleoside-Diphosphate Reductase (UDP), EC 1.17.4.1
   Reduced thioredoxin + UDP -> dUDP + H2O + Oxidized thioredoxin  (cytoplasm)
   Genes: HJ75_RS14725 and HJ75_RS14730 and HJ75_RS14785

41. adenylate kinase (dUTP)
   AMP + dUTP <-> ADP + dUDP  (cytoplasm)
   Genes: 1001735.3.2645_17.peg

42. Nucleoside-Diphosphate Kinase (ATP:dUDP), EC 2.7.4.6
   ATP + dUDP <-> ADP + dUTP  (cytoplasm)
   Genes: HJ75_RS22375

43. Sulfate Adenylyltransferase, EC 2.7.7.4
   ATP + H+ + sulfate -> 5-adenylyl sulfate(2-) + Diphosphate  (cytoplasm)
   Genes: 1001735.3.3123_10.peg or 1001735.3.3124_9.peg or 1001735.3.555_9.peg or 1001735.3.556_10.peg or 1001735.3.671_9.peg or 1001735.3.672_10.peg

44. Adenylyl-Sulfate Kinase, EC 2.7.1.25
   5-adenylyl sulfate(2-) + ATP -> ADP + H+ + Phosphoadenosine phosphosulfate  (cytoplasm)
   Genes: 1001735.3.3124_9.peg or 1001735.3.555_9.peg

45. Thymidylate Synthase, EC 2.1.1.45
   dUMP + 5,10-Methylenetetrahydrofolate -> 7,8-Dihydrofolate + dTMP  (cytoplasm)
   Genes: 1001735.3.1865_20.peg

46. DTMP Kinase, EC 2.7.4.12, 2.7.4.13, 2.7.4.9
   ATP + dTMP -> ADP + dTDP  (cytoplasm)
   Genes: HJ75_RS13560

47. adenylate kinase (dTTP)
   AMP + dTTP <-> ADP + dTDP  (cytoplasm)
   Genes: 1001735.3.2645_17.peg

48. Nucleoside-Diphosphate Kinase (ATP:dTDP), EC 2.7.4.6
   ATP + dTDP <-> ADP + dTTP  (cytoplasm)
   Genes: HJ75_RS22375

49. uridylate kinase (UMP), EC 2.7.4.22
   ATP + UMP -> ADP + UDP  (cytoplasm)
   Genes: 1001735.3.1963_15.peg

50. Xanthosine hydrolase, EC 3.2.2.8
   H2O + xanthosine -> D-ribose + Xanthine  (cytoplasm)
   Genes: HJ75_RS12955

51. ITPcytidine 5-phosphotransferase, EC 2.7.4.14
   Cytidine + ITP(3-) -> CMP + H+ + IDP(3-)  (cytoplasm)
   Genes: HJ75_RS19305

52. Nucleoside-Diphosphate Kinase (ATP:IDP), EC 2.7.4.6
   ATP + IDP(3-) <-> ADP + ITP(3-)  (cytoplasm)
   Genes: HJ75_RS22375

Genes: 1001735.3.2645_17.peg, HJ75_RS12605, HJ75_RS04795, HJ75_RS08815, HJ75_RS01405, HJ75_RS07625, HJ75_RS23190, HJ75_RS21030, HJ75_RS17970, HJ75_RS19335, 1001735.3.3124_9.peg, 1001735.3.555_9.peg, 1001735.3.3204.peg, HJ75_RS19340, HJ75_RS19305, HJ75_RS13145, HJ75_RS00825, HJ75_RS13560, HJ75_RS13195, 1001735.3.1276_17.peg, 1001735.3.2581_17.peg, 1001735.3.2582_17.peg, HJ75_RS12955, HJ75_RS17135, HJ75_RS17130, 1001735.3.2579_19.peg, HJ75_RS22375, 1001735.3.620_16.peg, HJ75_RS0126215, HJ75_RS14785, HJ75_RS14725, HJ75_RS14730, 1001735.3.3123_10.peg, 1001735.3.556_10.peg, 1001735.3.671_9.peg, 1001735.3.672_10.peg, 1001735.3.1865_20.peg, 1001735.3.1963_15.peg